A KEGG organism pathway
Organism: Streptococcus equi subsp. zooepidemicus ATCC 35246 (Prokaryotes > Bacteria > Bacilli > Streptococcus)
Derived from the reference map by orthology, which does not show that the pathway is active here.

Genes
* SeseC_00176: preprotein translocase SecE subunit [K03073]
* secG (SeseC_01837): preprotein translocase, SecG subunit [K03075]
* secY (SeseC_00080): preprotein translocase subunit SecY [K03076]
* SeseC_02403: preprotein translocase subunit [K03210]
* yidC (SeseC_00275): membrane protein OxaA 1 precursor [K03217]
* yidC (SeseC_02208): OxaA-like protein precursor [K03217]
* secA (SeseC_00432): preprotein SecA subunit [K03070; EC 7.4.2.8]
* ftsY (SeseC_01770): cell division protein FtsY [K03110]
* ffh (SeseC_01340): signal recognition particle protein [K03106; EC 3.6.5.4]
* traG (SeseC_01916): conjugal transfer protein TraG [K03205; EC 7.4.2.8]
* SeseC_02291: conserved hypothetical protein [K03205; EC 7.4.2.8]

Name of this pathway: Bacterial secretion system - Streptococcus equi subsp. zooepidemicus ATCC 35246
KEGG pathway sezo03070
Class: Environmental Information Processing > Membrane transport

Gram-negative bacteria secrete a wide range of proteins whose functions include biogenesis of organelles, such as pilli and flagella, nutrient acquisition, virulence, and efflux of drugs and other toxins. Six distinct secretion systems have been shown to mediate protein export through the inner and outer membranes of Gram-negative bacteria. These pathways are highly conserved throughout the Gram-negative bacterial species. In Gram-positive bacteria, secreted proteins are commonly translocated across the single membrane by the Sec pathway or the two-arginine (Tat) pathway.
